Pyruvate metabolism in Streptococcus agalactiae GB00884
Subsystem of AGORA2 Streptococcus agalactiae GB00884, a genome-scale metabolic model of Streptococcus agalactiae GB00884, version 2.01. It holds 23 reactions and 38 genes.

reaction | equation | compartment | EC | gene rule | PMID
aldehyde dehydrogenase (aminoacetaldehyde, nad[c]) | Aminoacetaldehyde + H2O + NAD+ ⇌ Glycine + 2 H+ + NADH | cytosol | 1.2.1.3 | WP_000323650.1 | -
acetate kinase | Acetate + ATP ⇌ Acetyl phosphate + ADP | cytosol | 2.7.2.1 | SAG0344_RS113300 or WP_000047534.1 | -
phosphotransacetylase | Acetyl-CoA + phosphate ⇌ Acetyl phosphate + CoA | cytosol | 2.3.1.8 | SAG0344_RS119385 or WP_032457461.1 | -
acetoin dehydrogenase | (R)-Acetoin + NAD+ → Diacetyl + H+ + NADH | cytosol | 1.1.1.5 | SAG0344_RS111865 | -
(R)-Acetoin racemase | (R)-Acetoin ⇌ (S)-Acetoin | cytosol | - | rpe or SAG0344_RS117485 | -
alcohol dehydrogenase (glycerol) | D-Glyceraldehyde + H+ + NADH ⇌ Glycerol + NAD+ | cytosol | 1.1.1.1 | SAG0344_RS117770 or SAG0344_RS119270 or SAG0344_RS117775 or QOR44_RS07990 | -
S lactate acetaldehyde lyase formate forming | L-lactate → Acetaldehyde + Formate | cytosol | - | SAG0344_RS116555 | -
acetaldehyde dehydrogenase (acetylating) | Acetaldehyde + CoA + NAD+ ⇌ Acetyl-CoA + H+ + NADH | cytosol | 1.2.1.10 | SAG0344_RS117775 | -
Acetyl-CoA:carbon-dioxide ligase (ADP-forming) | Acetyl-CoA + Carboxybiotin-carboxyl-carrier protein → Holocarboxylase (biotin covalent bound to Lys residue of apoC) + Malonyl-CoA | cytosol | 6.4.1.2 | SAG0344_RS118535 and SAG0344_RS118540 | -
L-Lactate dehydrogenase, irreversible | 2 Ferricytochrome c + L-lactate → 2 Ferrocytochrome C + 2 H+ + Pyruvate | cytosol | - | WP_000197060.1 or QOR44_RS04470 or SAG0344_RS114765 or SAG0344_RS111255 | -
2-aceto-2-hydroxybutanoate synthase | 2-Oxobutanoate + H+ + Pyruvate → (S)-2-Aceto-2-hydroxybutanoate + CO2 | cytosol | 2.2.1.6 | alsS | -
D-Lactate Dehydrogenase | D-lactate + NAD+ ⇌ H+ + NADH + Pyruvate | cytosol | 1.1.1.28 | SAG0344_RS113625 or SAG0344_RS113625 | -
pyruvate formate lyase | CoA + Pyruvate → Acetyl-CoA + Formate | cytosol | 2.3.1.54 | (SAG0344_RS112680 or SAG0344_RS117250) or (SAG0344_RS112650 or SAG0344_RS120085) | -
L-Lactate dehydrogenase (ubiquinone) | L-lactate + Ubiquinone-8 → Pyruvate + Ubiquinol-8 | cytosol | 1.1.2.3 | SAG0344_RS114765 or WP_000197060.1 or QOR44_RS04470 or SAG0344_RS111255 | -
L-Lactate dehydrogenase (menaquinone) | L-lactate + Menaquinone 8 → Menaquinol 8 + Pyruvate | cytosol | 1.1.2.3 | QOR44_RS04470 or WP_000197060.1 or SAG0344_RS114765 or SAG0344_RS111255 | -
Malic Enzyme (NADP) | L-malate + NADP+ → CO2 + NADPH + Pyruvate | cytosol | 1.1.1.40 | SAG0344_RS115150 | -
phosphoenolpyruvate carboxylase, reversible | H+ + Oxaloacetate + phosphate ⇌ CO2 + H2O + Phosphoenolpyruvate | cytosol | 4.1.1.31 | WP_000019267.1 or SAG0344_RS113940 | -
Dihydroxyacetone phosphotransferase | glycerone + Phosphoenolpyruvate → Dihydroxyacetone phosphate + Pyruvate | cytosol | 2.7.1.121 | SAG0344_RS116910 or SAG0344_RS116910 or SAG0344_RS116905 or SAG0344_RS116900 | -
Pyrophosphate:acetate phosphotransferase | Acetate + Diphosphate → Acetyl phosphate + phosphate | cytosol | - | WP_000237848.1 or SAG0344_RS116340 or arcC or SAG0344_RS116140 | -
D-Lactate dehydrogenase irreversible | 2 Ferricytochrome c + D-lactate → 2 Ferrocytochrome C + 2 H+ + Pyruvate | cytosol | 1.1.2.4, 1.1.2.5 | SAG0344_RS113625 | -
Hydroxyacylglutathione Hydrolase | H2O + (R)-S-lactoylglutathionate(1-) → Reduced glutathione + H+ + D-lactate | cytosol | 3.1.2.6 | SAG0344_RS111870 | -
Lactoylglutathione Lyase | Reduced glutathione + methylglyoxal → (R)-S-lactoylglutathionate(1-) | cytosol | 4.4.1.5 | gloA or SAG0344_RS119710 | -
D-lactate dehydrogenase | D-lactate + Ubiquinone-8 → Pyruvate + Ubiquinol-8 | cytosol | 1.1.2.4 | SAG0344_RS113625 | -